L-aspartate degradation II in Stanieria cyanosphaera
Subsystem of Stanieria-Cyanosphaera (paromita98/RECONSTRUCTION-OF-GENOME-SCALE-METABOLIC-MODEL), a genome-scale metabolic model of Stanieria cyanosphaera. It holds 7 reactions and 2 genes.

- 2-Oxoglutarate + L-Aspartate <-> L-Glutamate + Oxaloacetate in the cytosol. L-Aspartate:2-oxoglutarate aminotransferase (EC 2.6.1.1), encoded by NC_019748_1_1946043_1944889.
- 2-Oxoglutarate + L-Phenylalanine <-> L-Glutamate + Phenylpyruvate in the cytosol. L-Phenylalanine:2-oxoglutarate aminotransferase (EC 2.6.1.1, 2.6.1.57, 2.6.1.27), encoded by NC_019748_1_1946043_1944889 or NC_019748_1_3324327_3325463.
- 2-Oxoglutarate + L-Tyrosine <-> L-Glutamate + p-hydroxyphenylpyruvate in the cytosol. L-Tyrosine:2-oxoglutarate aminotransferase (EC 2.6.1.1), encoded by NC_019748_1_1946043_1944889 or NC_019748_1_3324327_3325463.
- 2-Oxoglutarate + L-Cysteine <-> L-Glutamate + Mercaptopyruvate in the cytosol. L-Cysteine:2-oxoglutarate aminotransferase (EC 2.6.1.1), encoded by NC_019748_1_1946043_1944889.
- 2-Oxoglutarate + L-Cysteate <-> L-Glutamate + 3-Sulfopyruvate in the cytosol. L-Cysteate:2-oxoglutarate aminotransferase (EC 2.6.1.1), encoded by NC_019748_1_1946043_1944889.
- 2-Oxoglutarate + 3-Sulfinoalanine <-> L-Glutamate + 3-Sulfinopyruvate in the cytosol. 3-Sulfino-L-alanine:2-oxoglutarate aminotransferase (EC 2.6.1.1), encoded by NC_019748_1_1946043_1944889.
- 2-Oxoglutarate + (2S,4R)-2-amino-4-hydroxypentanedioate <-> L-Glutamate + (2R)-2-hydroxy-4-oxopentanedioate in the cytosol. L-erythro-4-Hydroxyglutamate:2-oxoglutarate aminotransferase (EC 2.6.1.1), encoded by NC_019748_1_1946043_1944889.